Cell Envelope Biosynthesis in Bacillus sp. bc15
Subsystem of Bacillus_sp._bc15 (ranjanpornl/smetana_tests), a genome-scale metabolic model of Bacillus sp. bc15. It holds 11 reactions and 14 genes.
The model file names no subsystems; reactions are grouped by the subsystem or pathway that their identifiers have in BiGG, VMH, KEGG or MetaCyc, so a group may be only a fragment of its pathway.

- 2 D-Alanine + ATP <-> ADP + D-Alanyl-D-alanine + H+ + Phosphate in the cytosol. D-alanine-D-alanine ligase (reversible) (EC 6.3.2.4), encoded by BUA87_RS04335 or BUA87_RS24190.
- D-Alanyl-D-alanine + ATP + UDP-N-acetylmuramoyl-L-alanyl-D-gamma-glutamyl-meso-2,6-diaminopimelate -> ADP + H+ + Phosphate + UDP-N-acetylmuramoyl-L-alanyl-D-glutamyl-meso-2,6-diaminopimeloyl-D-alanyl-D-alanine in the cytosol. UDP-N-acetylmuramoyl-L-alanyl-D-glutamyl-meso-2,6-diaminopimeloyl-D-alanyl-D-alanine synthetase (EC 6.3.2.10), encoded by BUA87_RS24185.
- Undecaprenyl phosphate + UDP-N-acetylmuramoyl-L-alanyl-D-glutamyl-meso-2,6-diaminopimeloyl-D-alanyl-D-alanine -> Undecaprenyl-diphospho-N-acetylmuramoyl-L-alanyl-D-glutamyl-meso-2,6-diaminopimeloyl-D-alanyl-D-alanine + UMP in the cytosol. Phospho-N-acetylmuramoyl-pentapeptide-transferase (meso-2,6-diaminopimelate) (EC 2.7.8.13), encoded by BUA87_RS20190.
- UDP-N-acetyl-D-glucosamine + Undecaprenyl-diphospho-N-acetylmuramoyl-L-alanyl-D-glutamyl-meso-2,6-diaminopimeloyl-D-alanyl-D-alanine -> H+ + Undecaprenyl-diphospho-N-acetylmuramoyl-(N-acetylglucosamine)-L-ala-D-glu-meso-2,6-diaminopimeloyl-D-ala-D-ala + UDP in the cytosol. UDP-N-acetylglucosamine-N-acetylmuramyl-(pentapeptide)pyrophosphoryl-undecaprenol N-acetylglucosamine transferase (EC 2.4.1.227), encoded by BUA87_RS16170 or BUA87_RS20175.
- ATP [cytosol] + CoA [cytosol] + Decanoate (n-C10:0) [periplasm] + H+ [periplasm] -> AMP [cytosol] + Decanoyl-CoA (n-C10:0CoA) [cytosol] + H+ [cytosol] + Diphosphate [cytosol]. Fatty-acid-CoA ligase (decanoate transport via vectoral Co-A coupling), encoded by BUA87_RS01280 or BUA87_RS12970.
- D-Glucose 1-phosphate + H+ + UTP -> Diphosphate + UDPglucose in the cytosol. UTP-glucose-1-phosphate uridylyltransferase (irreversible) (EC 2.7.7.64, 2.7.7.9), encoded by BUA87_RS21985.
- D-Glutamate <-> L-Glutamate in the cytosol. Glutamate racemase (EC 5.1.1.3), encoded by BUA87_RS18640 or BUA87_RS25620.
- GDP + H+ + D-Mannose 1-phosphate -> GDP-D-mannose + Phosphate in the cytosol. Mannose-1-phosphate guanylyltransferase (GDP) (EC 2.7.7.22), encoded by BUA87_RS14330.
- N-Acetyl-D-glucosamine 1-phosphate + H+ + UTP -> Diphosphate + UDP-N-acetyl-D-glucosamine in the cytosol. UDP-N-acetylglucosamine diphosphorylase (EC 2.7.7.23), encoded by BUA87_RS27880.
- H2O + Undecaprenyl diphosphate -> H+ + Phosphate + Undecaprenyl phosphate in the extracellular space. Undecaprenyl-diphosphatase (periplasm), encoded by BUA87_RS05065.
- Undecaprenyl phosphate [extracellular space] -> Undecaprenyl phosphate [cytosol]. Undecaprenyl phosphate transport (external to cytoplasm), no gene assigned.

Genes: BUA87_RS04335, BUA87_RS24190, BUA87_RS01280, BUA87_RS12970, BUA87_RS21985, BUA87_RS18640, BUA87_RS25620, BUA87_RS14330, BUA87_RS20190, BUA87_RS27880, BUA87_RS16170, BUA87_RS20175, BUA87_RS05065, BUA87_RS24185